Pathway: Nucleotide metabolism - Streptococcus suis SC84 (serotype 2)
KEGG pathway sss01232
Organism: Streptococcus suis SC84 (serotype 2) (Prokaryotes > Bacteria > Bacilli > Streptococcus)
Projected from a reference pathway through KEGG orthologs, so not all of it need apply to this organism.
Class: Pathway map

Deoxyribonucleotide biosynthesis, ADP/GDP/CDP/UDP => dATP/dGTP/dCTP/dUTP (module M00053, complete in this genome):
(1) ADP => dADP. dADP + Thioredoxin disulfide + H2O <=> Thioredoxin + ADP (R02017, EC 1.17.4.1). Catalysed by ribonucleoside-diphosphate reductase alpha chain: SSUSC84_1082; ribonucleoside-diphosphate reductase beta chain: SSUSC84_1084.
(2) dADP <=> dATP. ATP + dADP <=> ADP + dATP (R01137, EC 2.7.4.6). Catalysed by nucleoside-diphosphate kinase: ndk (SSUSC84_0746).
(3) New starting compound: GDP => dGDP. dGDP + Thioredoxin disulfide + H2O <=> GDP + Thioredoxin (R02019, EC 1.17.4.1). Catalysed by ribonucleoside-diphosphate reductase alpha chain: SSUSC84_1082; ribonucleoside-diphosphate reductase beta chain: SSUSC84_1084.
(4) dGDP <=> dGTP. ATP + dGDP <=> ADP + dGTP (R01857, EC 2.7.4.6). Catalysed by nucleoside-diphosphate kinase: ndk.
(5) New starting compound: CDP => dCDP. dCDP + Thioredoxin disulfide + H2O <=> Thioredoxin + CDP (R02024, EC 1.17.4.1). Catalysed by ribonucleoside-diphosphate reductase alpha chain: SSUSC84_1082; ribonucleoside-diphosphate reductase beta chain: SSUSC84_1084.
(6) dCDP <=> dCTP. ATP + dCDP <=> ADP + dCTP (R02326, EC 2.7.4.6). Catalysed by nucleoside-diphosphate kinase: ndk.
(7) New starting compound: UDP <=> dUDP. dUDP + Thioredoxin disulfide + H2O <=> Thioredoxin + UDP (R02018, EC 1.17.4.1). Catalysed by ribonucleoside-diphosphate reductase alpha chain: SSUSC84_1082; ribonucleoside-diphosphate reductase beta chain: SSUSC84_1084.
(8) dUDP <=> dUTP. ATP + dUDP <=> ADP + dUTP (R02331, EC 2.7.4.6). Catalysed by nucleoside-diphosphate kinase: ndk.

Pyrimidine deoxyribonucleotide biosynthesis, UDP => dTTP (module M00938, complete in this genome):
(1) UDP <=> dUDP. Reaction R02018 (SSUSC84_1082, SSUSC84_1084), as in step 7 of module M00053.
(2) dUDP <=> dUTP. Reaction R02331 (ndk), as in step 8 of module M00053.
(3) dUTP => dUMP. dUTP + H2O <=> dUMP + Diphosphate (R02100, EC 3.6.1.23). Catalysed by dUTP diphosphatase: SSUSC84_1845.
(4) dUMP => dTMP. dUMP + 5,10-Methylenetetrahydrofolate <=> Dihydrofolate + dTMP (R02101, EC 2.1.1.45). Catalysed by thymidylate synthase: thyA (SSUSC84_0741).
(5) dTMP => dTDP. ATP + dTMP <=> ADP + dTDP (R02094, EC 2.7.4.9). Catalysed by dTMP kinase: tmk (SSUSC84_0590).
(6) dTDP <=> dTTP. ATP + dTDP <=> ADP + dTTP (R02093, EC 2.7.4.6). Catalysed by nucleoside-diphosphate kinase: ndk.

Guanine ribonucleotide biosynthesis, IMP => GDP,GTP (module M00050, complete in this genome):
(1) IMP => Xanthosine 5'-phosphate. IMP + NAD+ + H2O <=> Xanthosine 5'-phosphate + NADH + H+ (R01130, EC 1.1.1.205). Catalysed by IMP dehydrogenase: guaB (SSUSC84_1978).
(2) Xanthosine 5'-phosphate => GMP. ATP + Xanthosine 5'-phosphate + Ammonia <=> AMP + Diphosphate + GMP (R01230, EC 6.3.5.2). Catalysed by GMP synthase (glutamine-hydrolysing): guaA (SSUSC84_0779). Alternatively: ATP + Xanthosine 5'-phosphate + L-Glutamine + H2O <=> AMP + Diphosphate + GMP + L-Glutamate (R01231, EC 6.3.5.2). Catalysed by GMP synthase (glutamine-hydrolysing): guaA.
(3) GMP <=> GDP. ATP + GMP <=> ADP + GDP (R00332, EC 2.7.4.8). Catalysed by guanylate kinase: gmk (SSUSC84_0364).
(4) GDP <=> GTP. ATP + GDP <=> ADP + GTP (R00330, EC 2.7.4.6). Catalysed by nucleoside-diphosphate kinase: ndk.

Pyrimidine ribonucleotide biosynthesis, UMP => UDP/UTP,CDP/CTP (module M00052, complete in this genome):
(1) UMP <=> UDP. ATP + UMP <=> ADP + UDP (R00158, EC 2.7.4.22). Catalysed by uridylate kinase: pyrH (SSUSC84_1193).
(2) UDP <=> UTP. ATP + UDP <=> ADP + UTP (R00156, EC 2.7.4.6). Catalysed by nucleoside-diphosphate kinase: ndk.
(3) UTP => CTP. ATP + UTP + Ammonia <=> ADP + Orthophosphate + CTP (R00571, EC 6.3.4.2). Catalysed by CTP synthase: pyrG (SSUSC84_0299). Alternatively: ATP + UTP + L-Glutamine + H2O <=> ADP + Orthophosphate + CTP + L-Glutamate (R00573, EC 6.3.4.2). Catalysed by CTP synthase: pyrG.
(4) CTP <=> CDP. ATP + CDP <=> ADP + CTP (R00570, EC 2.7.4.6). Catalysed by nucleoside-diphosphate kinase: ndk.

Adenine ribonucleotide biosynthesis, IMP => ADP,ATP (module M00049, complete in this genome):
(1) IMP => N6-(1,2-Dicarboxyethyl)-AMP. GTP + IMP + L-Aspartate <=> GDP + Orthophosphate + N6-(1,2-Dicarboxyethyl)-AMP (R01135, EC 6.3.4.4). Catalysed by adenylosuccinate synthase: purA (SSUSC84_1780).
(2) N6-(1,2-Dicarboxyethyl)-AMP => AMP. N6-(1,2-Dicarboxyethyl)-AMP <=> Fumarate + AMP (R01083, EC 4.3.2.2). Catalysed by adenylosuccinate lyase: purB (SSUSC84_0036).
(3) AMP <=> ADP. ATP + AMP <=> 2 ADP (R00127, EC 2.7.4.3). Catalysed by adenylate kinase: adk (SSUSC84_0090).
(4) ADP <=> ATP. ATP + NDP <=> ADP + Nucleoside triphosphate (R00331, EC 2.7.4.6). Catalysed by nucleoside-diphosphate kinase: ndk.

Adenine ribonucleotide degradation, AMP => Urate (module M00958, partly present):
(1) AMP => IMP. Reaction R00181. No gene is listed for this step.
(2) IMP => Inosine. IMP + H2O <=> Inosine + Orthophosphate (R01126, EC 3.1.3.5). Catalysed by 5'-nucleotidase: SSUSC84_1385; 2',3'-cyclic-nucleotide 2'-phosphodiesterase / 3'-nucleotidase / 5'-nucleotidase: sntC (SSUSC84_0906); 5'-nucleotidase / UDP-sugar diphosphatase: SSUSC84_1919.
(3) From the substrate of step 1: AMP => Adenosine. AMP + H2O <=> Adenosine + Orthophosphate (R00183, EC 3.1.3.5). Catalysed by 5'-nucleotidase: SSUSC84_1385; 2',3'-cyclic-nucleotide 2'-phosphodiesterase / 3'-nucleotidase / 5'-nucleotidase: sntC; 5'-nucleotidase / UDP-sugar diphosphatase: SSUSC84_1919.
(4) Adenosine => Inosine. Adenosine + H2O <=> Inosine + Ammonia (R01560, EC 3.5.4.4). Catalysed by adenosine deaminase: SSUSC84_0473.
(5) Inosine <=> Hypoxanthine. Inosine + Orthophosphate <=> Hypoxanthine + alpha-D-Ribose 1-phosphate (R01863, EC 2.4.2.1). Catalysed by purine-nucleoside phosphorylase: punA (SSUSC84_1297); purine-nucleoside phosphorylase: deoD (SSUSC84_1296).
(6) Hypoxanthine => Xanthine. Reaction R01768 or R01769. No gene is listed for this step.
(7) Xanthine => Urate. Reaction R02103 or R02107. No gene is listed for this step.

Guanine ribonucleotide degradation, GMP => Urate (module M00959, partly present):
(1) GMP => Guanosine. GMP + H2O <=> Guanosine + Orthophosphate (R01227, EC 3.1.3.5). Catalysed by 5'-nucleotidase: SSUSC84_1385; 2',3'-cyclic-nucleotide 2'-phosphodiesterase / 3'-nucleotidase / 5'-nucleotidase: sntC; 5'-nucleotidase / UDP-sugar diphosphatase: SSUSC84_1919.
(2) Guanosine <=> Guanine. Guanosine + Orthophosphate <=> Guanine + alpha-D-Ribose 1-phosphate (R02147, EC 2.4.2.1). Catalysed by purine-nucleoside phosphorylase: punA; purine-nucleoside phosphorylase: deoD.
(3) Guanine => Xanthine. Reaction R01676. No gene is listed for this step.
(4) Xanthine => Urate. Reaction R02103 or R02107. No gene is listed for this step.

Further reactions:
Adenine <=> AMP. AMP + Diphosphate <=> Adenine + 5-Phospho-alpha-D-ribose 1-diphosphate (R00190, EC 2.4.2.7). Catalysed by adenine phosphoribosyltransferase: SSUSC84_0864, apt (SSUSC84_1172).
Hypoxanthine => IMP. IMP + Diphosphate <=> Hypoxanthine + 5-Phospho-alpha-D-ribose 1-diphosphate (R01132, EC 2.4.2.8). Catalysed by hypoxanthine phosphoribosyltransferase: hpt (SSUSC84_0014).
GMP => IMP. IMP + Ammonia + NADP+ <=> GMP + NADPH + H+ (R01134, EC 1.7.1.7). Catalysed by GMP reductase: SSUSC84_0724.
dGTP => Deoxyguanosine. dGTP + H2O <=> Deoxyguanosine + Triphosphate (R01856, EC 3.1.5.1). Catalysed by dGTPase: SSUSC84_0314.
dGMP => Deoxyguanosine. dGMP + H2O <=> Deoxyguanosine + Orthophosphate (R01968, EC 3.1.3.5). Catalysed by 5'-nucleotidase: SSUSC84_1385; 2',3'-cyclic-nucleotide 2'-phosphodiesterase / 3'-nucleotidase / 5'-nucleotidase: sntC; 5'-nucleotidase / UDP-sugar diphosphatase: SSUSC84_1919.
Deoxyguanosine <=> Guanine. Deoxyguanosine + Orthophosphate <=> Guanine + 2-Deoxy-D-ribose 1-phosphate (R01969, EC 2.4.2.1). Catalysed by purine-nucleoside phosphorylase: punA; purine-nucleoside phosphorylase: deoD.
Guanine => GMP. GMP + Diphosphate <=> Guanine + 5-Phospho-alpha-D-ribose 1-diphosphate (R01229, EC 2.4.2.8). Catalysed by hypoxanthine phosphoribosyltransferase: hpt.
dGMP <=> dGDP. ATP + dGMP <=> ADP + dGDP (R02090, EC 2.7.4.8). Catalysed by guanylate kinase: gmk.
Uracil => UMP. UMP + Diphosphate <=> Uracil + 5-Phospho-alpha-D-ribose 1-diphosphate (R00966, EC 2.4.2.9). Catalysed by uracil phosphoribosyltransferase: upp (SSUSC84_1397); pyrimidine operon attenuation protein / uracil phosphoribosyltransferase: pyrR (SSUSC84_0700).
UMP => Uridine. UMP + H2O <=> Uridine + Orthophosphate (R00963, EC 3.1.3.5, 3.1.3.-). Catalysed by 5'-nucleotidase: SSUSC84_1385; 2',3'-cyclic-nucleotide 2'-phosphodiesterase / 3'-nucleotidase / 5'-nucleotidase: sntC; 5'-nucleotidase / UDP-sugar diphosphatase: SSUSC84_1919; pyrimidine 5'-nucleotidase: SSUSC84_0660.
Uridine => UMP. ATP + Uridine <=> ADP + UMP (R00964, EC 2.7.1.48). Catalysed by uridine kinase: udk (SSUSC84_1474).
Uridine => UMP. GTP + Uridine <=> GDP + UMP (R00968, EC 2.7.1.48). Catalysed by uridine kinase: udk.
Uridine <=> Uracil. Uridine + Orthophosphate <=> Uracil + alpha-D-Ribose 1-phosphate (R01876, EC 2.4.2.2, 2.4.2.3). Catalysed by pyrimidine-nucleoside phosphorylase: deoA (SSUSC84_0978); uridine phosphorylase: SSUSC84_0655.
CMP => Cytidine. CMP + H2O <=> Cytidine + Orthophosphate (R00511, EC 3.1.3.5, 3.1.3.-). Catalysed by 5'-nucleotidase: SSUSC84_1385; 2',3'-cyclic-nucleotide 2'-phosphodiesterase / 3'-nucleotidase / 5'-nucleotidase: sntC; 5'-nucleotidase / UDP-sugar diphosphatase: SSUSC84_1919; pyrimidine 5'-nucleotidase: SSUSC84_0660.
Cytidine => CMP. ATP + Cytidine <=> ADP + CMP (R00513, EC 2.7.1.48). Catalysed by uridine kinase: udk.
CMP <=> CDP. ATP + CMP <=> ADP + CDP (R00512, EC 2.7.4.25). Catalysed by CMP/dCMP kinase: cmk (SSUSC84_1140).
Cytidine => CMP. GTP + Cytidine <=> GDP + CMP (R00517, EC 2.7.1.48). Catalysed by uridine kinase: udk.
Cytidine => Uridine. Cytidine + H2O <=> Uridine + Ammonia (R01878, EC 3.5.4.5). Catalysed by cytidine deaminase: cdd (SSUSC84_0976).
Cytidine <=> Cytosine. Cytidine + Orthophosphate <=> Cytosine + alpha-D-Ribose 1-phosphate (R02296, EC 2.4.2.2). Catalysed by pyrimidine-nucleoside phosphorylase: deoA.
dCMP => dUMP. dCMP + H2O <=> dUMP + Ammonia (R01663, EC 3.5.4.12). Catalysed by dCMP deaminase: SSUSC84_1465.
dUMP => dUDP. ATP + dUMP <=> ADP + dUDP (R02098, EC 2.7.4.9). Catalysed by dTMP kinase: tmk.
dUMP => Deoxyuridine. dUMP + H2O <=> Deoxyuridine + Orthophosphate (R02102, EC 3.1.3.5, 3.1.3.-). Catalysed by 5'-nucleotidase: SSUSC84_1385; 2',3'-cyclic-nucleotide 2'-phosphodiesterase / 3'-nucleotidase / 5'-nucleotidase: sntC; 5'-nucleotidase / UDP-sugar diphosphatase: SSUSC84_1919; pyrimidine 5'-nucleotidase: SSUSC84_0660.
Deoxyuridine => dUMP. ATP + Deoxyuridine <=> ADP + dUMP (R02099, EC 2.7.1.21). Catalysed by thymidine kinase: tdk (SSUSC84_0752).
dCMP => Deoxycytidine. dCMP + H2O <=> Deoxycytidine + Orthophosphate (R01664, EC 3.1.3.5, 3.1.3.-). Catalysed by 5'-nucleotidase: SSUSC84_1385; 2',3'-cyclic-nucleotide 2'-phosphodiesterase / 3'-nucleotidase / 5'-nucleotidase: sntC; 5'-nucleotidase / UDP-sugar diphosphatase: SSUSC84_1919; pyrimidine 5'-nucleotidase: SSUSC84_0660.
dCMP <=> dCDP. ATP + dCMP <=> ADP + dCDP (R01665, EC 2.7.4.25). Catalysed by CMP/dCMP kinase: cmk.
Deoxycytidine => Deoxyuridine. Deoxycytidine + H2O <=> Deoxyuridine + Ammonia (R02485, EC 3.5.4.5). Catalysed by cytidine deaminase: cdd.
dTMP => Thymidine. dTMP + H2O <=> Thymidine + Orthophosphate (R01569, EC 3.1.3.5, 3.1.3.-). Catalysed by 5'-nucleotidase: SSUSC84_1385; 2',3'-cyclic-nucleotide 2'-phosphodiesterase / 3'-nucleotidase / 5'-nucleotidase: sntC; 5'-nucleotidase / UDP-sugar diphosphatase: SSUSC84_1919; pyrimidine 5'-nucleotidase: SSUSC84_0660.
Thymidine => dTMP. ATP + Thymidine <=> ADP + dTMP (R01567, EC 2.7.1.21). Catalysed by thymidine kinase: tdk.
Thymidine <=> Thymine. Thymidine + Orthophosphate <=> Thymine + 2-Deoxy-D-ribose 1-phosphate (R01570, EC 2.4.2.2). Catalysed by pyrimidine-nucleoside phosphorylase: deoA.
dTTP => dTMP. dTTP + H2O <=> dTMP + Diphosphate (R11323, EC 3.6.1.-). Catalysed by nucleoside triphosphate pyrophosphatase: SSUSC84_0905.
Adenosine <=> Adenine. Adenosine + Orthophosphate <=> Adenine + alpha-D-Ribose 1-phosphate (R01561, EC 2.4.2.1). Catalysed by purine-nucleoside phosphorylase: punA; purine-nucleoside phosphorylase: deoD.
Xanthine => Xanthosine 5'-phosphate. Xanthosine 5'-phosphate + Diphosphate <=> Xanthine + 5-Phospho-alpha-D-ribose 1-diphosphate (R02142, EC 2.4.2.8). Catalysed by hypoxanthine phosphoribosyltransferase: hpt.
Xanthosine 5'-phosphate => Xanthosine. Xanthosine 5'-phosphate + H2O <=> Xanthosine + Orthophosphate (R02719, EC 3.1.3.5). Catalysed by 5'-nucleotidase: SSUSC84_1385; 2',3'-cyclic-nucleotide 2'-phosphodiesterase / 3'-nucleotidase / 5'-nucleotidase: sntC; 5'-nucleotidase / UDP-sugar diphosphatase: SSUSC84_1919.
Xanthosine <=> Xanthine. Xanthosine + Orthophosphate <=> Xanthine + alpha-D-Ribose 1-phosphate (R02297, EC 2.4.2.1). Catalysed by purine-nucleoside phosphorylase: punA; purine-nucleoside phosphorylase: deoD.
ATP => dATP. ATP + Formate <=> dATP + CO2 + H2O (R11634, EC 1.1.98.6). Catalysed by ribonucleoside-triphosphate reductase (formate): nrdD (SSUSC84_1921).
GTP => dGTP. GTP + Formate <=> dGTP + CO2 + H2O (R11633, EC 1.1.98.6). Catalysed by ribonucleoside-triphosphate reductase (formate): nrdD.
UTP => UMP. UTP + H2O <=> UMP + Diphosphate (R00662, EC 3.6.1.-). Catalysed by nucleoside triphosphate pyrophosphatase: SSUSC84_0905.
UTP => dUTP. UTP + Formate <=> dUTP + CO2 + H2O (R11635, EC 1.1.98.6). Catalysed by ribonucleoside-triphosphate reductase (formate): nrdD.
CTP => CMP. CTP + H2O <=> CMP + Diphosphate (R00515, EC 3.6.1.-). Catalysed by nucleoside triphosphate pyrophosphatase: SSUSC84_0905.
CTP => dCTP. CTP + Formate <=> dCTP + CO2 + H2O (R11636, EC 1.1.98.6). Catalysed by ribonucleoside-triphosphate reductase (formate): nrdD.
XTP => Xanthosine 5'-phosphate. XTP + H2O <=> Xanthosine 5'-phosphate + Diphosphate (R02720, EC 3.6.1.66). Catalysed by XTP/dITP diphosphohydrolase: SSUSC84_1542.
dIDP <=> dITP. ATP + dIDP <=> ADP + dITP (R03530, EC 2.7.4.6). Catalysed by nucleoside-diphosphate kinase: ndk.
dITP => 2'-Deoxyinosine 5'-phosphate. dITP + H2O <=> 2'-Deoxyinosine 5'-phosphate + Diphosphate (R03531, EC 3.6.1.66). Catalysed by XTP/dITP diphosphohydrolase: SSUSC84_1542.
2'-Deoxyinosine 5'-phosphate => Deoxyinosine. 2'-Deoxyinosine 5'-phosphate + H2O <=> Deoxyinosine + Orthophosphate (R12958, EC 3.1.3.5). Catalysed by 5'-nucleotidase: SSUSC84_1385; 2',3'-cyclic-nucleotide 2'-phosphodiesterase / 3'-nucleotidase / 5'-nucleotidase: sntC; 5'-nucleotidase / UDP-sugar diphosphatase: SSUSC84_1919.
Deoxyinosine <=> Hypoxanthine. Deoxyinosine + Orthophosphate <=> Hypoxanthine + 2-Deoxy-D-ribose 1-phosphate (R02748, EC 2.4.2.1). Catalysed by purine-nucleoside phosphorylase: punA; purine-nucleoside phosphorylase: deoD.
IDP <=> ITP. ATP + IDP <=> ADP + ITP (R00722, EC 2.7.4.6). Catalysed by nucleoside-diphosphate kinase: ndk.
dAMP <=> dADP. ATP + dAMP <=> ADP + dADP (R01547, EC 2.7.4.3). Catalysed by adenylate kinase: adk.
dAMP => Deoxyadenosine. dAMP + H2O <=> Deoxyadenosine + Orthophosphate (R02088, EC 3.1.3.5). Catalysed by 5'-nucleotidase: SSUSC84_1385; 2',3'-cyclic-nucleotide 2'-phosphodiesterase / 3'-nucleotidase / 5'-nucleotidase: sntC; 5'-nucleotidase / UDP-sugar diphosphatase: SSUSC84_1919.
Deoxyadenosine => Deoxyinosine. Deoxyadenosine + H2O <=> Deoxyinosine + Ammonia (R02556, EC 3.5.4.4). Catalysed by adenosine deaminase: SSUSC84_0473.
Deoxyadenosine <=> Adenine. Deoxyadenosine + Orthophosphate <=> Adenine + 2-Deoxy-D-ribose 1-phosphate (R02557, EC 2.4.2.1). Catalysed by purine-nucleoside phosphorylase: punA; purine-nucleoside phosphorylase: deoD.

Modules complete in this genome:
Adenine ribonucleotide biosynthesis, IMP => ADP,ATP (M00049)
Guanine ribonucleotide biosynthesis, IMP => GDP,GTP (M00050)
Pyrimidine ribonucleotide biosynthesis, UMP => UDP/UTP,CDP/CTP (M00052)
Deoxyribonucleotide biosynthesis, ADP/GDP/CDP/UDP => dATP/dGTP/dCTP/dUTP (M00053)
Pyrimidine deoxyribonucleotide biosynthesis, UDP => dTTP (M00938)
